One subsystem of EMBL GEMs Anaerofustis stercorihominis DSM 17244, a genome-scale metabolic model of Anaerofustis stercorihominis DSM 17244: 3 reactions and 1 gene.
The model file names no subsystems; reactions are grouped by the subsystem or pathway that their identifiers have in BiGG, VMH, KEGG or MetaCyc, so a group may be only a fragment of its pathway.

1. Allantoinase, EC 3.5.2.5
   Allantoin + H2O -> Allantoate + H+  (cytosol)
   Genes: ANASTE_RS07965

2. Nitrite Reductase (Menaquinole-8, periplasm)
   3 Menaquinol 8 [cytosol] + 2 H+ [periplasm] + Nitrite [periplasm] -> 3 Menaquinone 8 [cytosol] + 2 H2O [periplasm] + Ammonium [periplasm]

3. Ureidoglycolate hydrolase, EC 3.5.3.19
   2 H+ + H2O + (-)-Ureidoglycolate -> CO2 + Glyoxylate + 2 Ammonium  (cytosol)

Subsystem: Nitrogen metabolism